One subsystem of output_orthofinder_from_IAI1 (PaulineGHG/aucomana), a genome-scale metabolic model of an organism or community that the file does not name: 3 reactions and 4 genes.

reaction | equation | compartment | EC | gene rule | PMID
cytidine/deoxycytidine deaminase | H+ + 2'-deoxycytidine + H2O -> 2'-deoxyuridine + ammonium | cytosol | - | UTI89_C2416 | -
putative 4-hydroxyphenylacetate permease hpaX | 2'-deoxyuridine + phosphate <-> 2-deoxy-α-D-ribose 1-phosphate + uracil | cytosol | - | (UTI89_C4411) or (UTI89_C2528) | -
thymidine phosphorylase | phosphate + thymidine <-> 2-deoxy-α-D-ribose 1-phosphate + thymine | cytosol | - | UTI89_C5153 | -

Subsystem: pyrimidine deoxyribonucleosides degradation